Gut microbiome atlas model msp_0428: Tyrosine metabolism
Organism: Bacteroidales bacterium H5 (metagenomic species pangenome msp_0428)
3 reactions.
The model file names no subsystems; reactions are grouped by the subsystem or pathway that their identifiers have in BiGG, VMH, KEGG or MetaCyc, so a group may be only a fragment of its pathway.

1. 3-Fumarylpyruvate acylhydrolase, EC 3.7.1.5
   H2O + 3-Fumarylpyruvate -> Pyruvate + H+ + Fumarate  (cytosol)

2. 4-Hydroxyphenylacetate:CoA ligase (AMP-forming), EC 6.2.1.30, 6.2.1.-
   ATP + CoA + H+ + 4-Hydroxyphenylacetate -> PPi + AMP + 4-Hydroxyphenylacetyl-CoA  (cytosol)

3. 3,4-Dihydroxyphenylacetate:oxygen 2,3-oxidoreductase (decyclizing), EC 1.13.11.15
   O2 + Homoprotocatechuate -> H+ + 5-Carboxymethyl-2-hydroxymuconic semialdehyde  (cytosol)